# Cardiolipin Biosynthesis CL(15:0/a-17:0/20:0/a-25:0) (SMP0300694)

Organism: Mus musculus
Category: Metabolite Pathway / Metabolic

## Summary
Cardiolipin (CL) is an important component of the inner mitochondrial membrane where it constitutes about 20% of the total lipid composition. It is essential for the optimal function of numerous enzymes that are involved in mitochondrial energy metabolism (Wikipedia). Cardiolipin biosynthesis occurs mainly in the mitochondria, but there also exists an alternative synthesis route for CDP-diacylglycerol that takes place in the endoplasmic reticulum. This second route may supplement this pathway. All membrane-localized enzymes are coloured dark green in the image. First, dihydroxyacetone phosphate (or glycerone phosphate) from glycolysis is used by the cytosolic enzyme glycerol-3-phosphate dehydrogenase [NAD(+)] to synthesize sn-glycerol 3-phosphate. Second, the mitochondrial outer membrane enzyme glycerol-3-phosphate acyltransferase esterifies an acyl-group to the sn-1 position of sn-glycerol 3-phosphate to form 1-acyl-sn-glycerol 3-phosphate (lysophosphatidic acid or LPA). Third, the enzyme 1-acyl-sn-glycerol-3-phosphate acyltransferase converts LPA into phosphatidic acid (PA or 1,2-diacyl-sn-glycerol 3-phosphate) by esterifying an acyl-group to the sn-2 position of the glycerol backbone. PA is then transferred to the inner mitochondrial membrane to continue cardiolipin synthesis. Fourth, magnesium-dependent phosphatidate cytidylyltransferase catalyzes the conversion of PA into CDP-diacylglycerol. Fifth, CDP-diacylglycerol--glycerol-3-phosphate 3-phosphatidyltransferase synthesizes phosphatidylglycerophosphate (PGP). Sixth, phosphatidylglycerophosphatase and protein-tyrosine phosphatase dephosphorylates PGP to form phosphatidylglycerol (PG). Last, cardiolipin synthase catalyzes the synthesis of cardiolipin by transferring a phosphatidyl group from a second CDP-diacylglycerol to PG. It requires a divalent metal cation cofactor.

## Reactions among these elements
1. Dihydroxyacetone phosphate + NADH => Glycerol 3-phosphate + NAD; enzyme: Glycerol-3-phosphate dehydrogenase [NAD(+)], cytoplasmic (Gpd1)
2. CDP-DG(15:0/15:0) + Glycerol 3-phosphate => PGP(15:0/15:0) + Cytidine monophosphate; enzyme: CDP-diacylglycerol--glycerol-3-phosphate 3-phosphatidyltransferase, mitochondrial

## Proteins
Glycerol-3-phosphate dehydrogenase [NAD(+)], cytoplasmic (Gpd1, P13707); Glycerol-3-phosphate dehydrogenase [NAD(+)], cytoplasmic (Gpd1, Q5DTS5); 1-Acyl-sn-glycerol-3-phosphate acyltransferase epsilon (Agpat5, Q9D1E8); 1-acyl-sn-glycerol-3-phosphate acyltransferase epsilon (Agpat5, Q8CGN6); Phosphatidate cytidylyltransferase 2 (Cds2, Q99L43); Phosphatidate cytidylyltransferase 2 (Cds2, Q6NSU1); CDP-diacylglycerol--glycerol-3-phosphate 3-phosphatidyltransferase, mitochondrial (Pgs1, Q8BHF7); CDP-diacylglycerol--glycerol-3-phosphate 3-phosphatidyltransferase, mitochondrial (Pgs1, Q8R4R7); Phosphatidylglycerophosphatase and protein-tyrosine phosphatase 1 (Ptpmt1, Q66GT5); Phosphatidylglycerophosphatase and protein-tyrosine phosphatase 1 (Ptpmt1, Q9D622); Glycerol-3-phosphate acyltransferase; Cardiolipin synthase

## Genes in the diagram
Gpam, Crls1

## Metabolites
CDP-DG(15:0/15:0); Coenzyme A; Cytidine monophosphate; Cytidine triphosphate; Dihydroxyacetone phosphate; Glycerol 3-phosphate; Hydrogen Ion; LysoPA(15:0/0:0); NAD; NADH; Oleoyl-CoA; PA(15:0/15:0); PG(16:0/16:0); PGP(15:0/15:0); Phosphate; Pyrophosphate; Tetradecanoyl-CoA ; Water

## References
PMID 3027100, PMID 3755721, PMID 3015943, PMID 1721057, PMID 16682971, PMID 16141072